Treponema_bryantii_NK4A124_[TrebryNK4A124_FD]-draft (thh32/MiMiC2): LNT-DEGRADATION
Organism: Treponema bryantii NK4A124
3 reactions and 4 genes.

1. ATP phosphohydrolase (disaccharide-importing), EC 3.6.3.18
   H2O [cytosol] + ATP [cytosol] + LACT [extracellular space] => H+ [cytosol] + ADP [cytosol] + Phosphate [cytosol] + LACT [cytosol]
   Genes: scaffold00005_219759_220826

2. ATP phosphohydrolase (disaccharide-importing), EC 7.5.2.1, 3.6.3.19
   H2O [cytosol] + ATP [cytosol] + Amylotriose [extracellular space] => H+ [cytosol] + ADP [cytosol] + Phosphate [cytosol] + Amylotriose [cytosol]
   Genes: scaffold00005_219759_220826 or scaffold00008_65425_64715 or scaffold00009_111568_110582 or scaffold00014_27443_28609
   MetaNetX MNXR101358

3. ATP phosphohydrolase (disaccharide-importing), EC 3.6.3.18
   H2O [cytosol] + ATP [cytosol] + TRHL [extracellular space] => H+ [cytosol] + ADP [cytosol] + Phosphate [cytosol] + TRHL [cytosol]
   Genes: scaffold00005_219759_220826